One subsystem of Model Exported from COBRA Toolbox (hongzhonglu/yeast_GEM_multi_omics_analysis), a genome-scale metabolic model of Saccharomyces cerevisiae S288C: 30 reactions and 6 genes.

reaction | equation | compartment | EC | gene rule | PMID
1D-myo-inositol 1-phosphate transport | 1D-myo-inositol 1-phosphate (s_0127) <-> 1D-myo-inositol 1-phosphate (s_0126) | cytoplasm | - | - | -
ADP transport | ADP (s_0394) <-> ADP (s_0395) | cytoplasm | - | - | -
ATP transport | ATP (s_0434) <-> ATP (s_0435) | cytoplasm | - | - | -
CO2 transport | CO2 (s_0456) <-> CO2 (s_0457) | cytoplasm | - | - | -
coenzyme A transport | CoA (s_0529) <-> CoA (s_0530) | cytoplasm | - | - | -
dolichol phosphate transport | dolichyl phosphate (s_0645) <-> dolichyl phosphate (s_0646) | cytoplasm | - | - | -
ergosta-5,6,22,24,(28)-tetraen-3beta-ol transport | ergosta-5,7,22,24(28)-tetraen-3beta-ol (s_0662) <-> ergosta-5,7,22,24(28)-tetraen-3beta-ol (s_0663) | cytoplasm | - | - | -
ergosterol transport | ergosterol (s_0667) <-> ergosterol (s_0666) | cytoplasm | - | - | -
H+ diffusion | H+ (s_0794) <-> H+ (s_0795) | cytoplasm | - | - | -
hexacosanoyl-CoA transport | hexacosanoyl-CoA (s_0816) <-> hexacosanoyl-CoA (s_0817) | cytoplasm | - | - | -
L-serine transport | L-serine (s_1039) <-> L-serine (s_1040) | cytoplasm | - | GAP1 [YKR039W] | -
mannan transport | mannan (s_1107) <-> mannan (s_1108) | cytoplasm | - | - | -
NADP(+) transport | NADP(+) (s_1207) <-> NADP(+) (s_1208) | cytoplasm | - | - | -
NADPH transport | NADPH (s_1212) <-> NADPH (s_1213) | cytoplasm | - | - | -
O2 transport | oxygen (s_1275) <-> oxygen (s_1276) | cytoplasm | - | - | -
palmitoyl-CoA transport | palmitoyl-CoA (s_1302) <-> palmitoyl-CoA (s_1303) | cytoplasm | - | - | -
squalene transport | squalene (s_1447) <-> squalene (s_1448) | cytoplasm | - | - | -
squalene-2,3-epoxide transport | (S)-2,3-epoxysqualene (s_0038) <-> (S)-2,3-epoxysqualene (s_0037) | cytoplasm | - | - | -
tetracosanoyl-CoA transport | tetracosanoyl-CoA (s_1479) <-> tetracosanoyl-CoA (s_1480) | cytoplasm | - | - | -
water diffusion | H2O (s_0803) <-> H2O (s_0804) | cytoplasm | - | AQY2 [YLL052C] or AQY1 [YPR192W] | -
long-chain base transport | long-chain base backbone (s_3726) -> long-chain base backbone (s_3727) | cytoplasm | - | - | -
long-chain base phosphate transport | long-chain base phosphate backbone (s_3728) -> long-chain base phosphate backbone (s_3729) | cytoplasm | - | - | -
Manganese-transporting ATPase 1 (EC 3.6.3.-) | ATP + H2O + Mn(2+) <-> ADP + H+ + phosphate + Mn(2+) | cytoplasm | - | SPF1 [YEL031W] | -
Zinc transporter YKE4 | Zn(2+) (s_3822) <-> Zn(2+) (s_3823) | cytoplasm | - | YKE4 [YIL023C] | -
Putative sulfate transporter YPR003C | sulphate (s_1467) <-> sulphate (s_4016) | cytoplasm | - | YPR003C | -
acetate transport | acetate (s_0362) <-> acetate (s_0363) | cytoplasm | - | - | -
O-phosphoethanolamine transport | H+ (s_0794) + O-phosphoethanolamine (s_1239) <-> H+ (s_0795) + O-phosphoethanolamine (s_1240) | cytoplasm | - | - | -
UMP transport | UMP (s_1545) <-> UMP (s_3781) | cytoplasm | - | - | -
glutathione transport | glutathione (s_0750) <-> glutathione (s_3831) | cytoplasm | - | - | -
UDP-D-glucose transport | UDP-D-glucose (s_1543) <-> UDP-D-glucose (s_4015) | cytoplasm | - | - | -

Subsystem: Transport [c, er]